One subsystem of blankName (saracardoso/Metabolic_Models), a genome-scale metabolic model of Homo sapiens: 4034 reactions and 586 genes (part 2 of 21).

reaction | equation | compartment | EC | gene rule | PMID
MAR06139 | glutathionyl-leukotriene C4 [cytosol] + HCO3- [cytosol] + LTD4 [extracellular] <-> glutathionyl-leukotriene C4 [extracellular] + HCO3- [extracellular] + LTD4 [cytosol] | several | - | SLCO1B1 | 14579113, 11076396
MAR06142 | 20-hydroxy-arachidonate [cytosol] + glutathionyl-leukotriene C4 [extracellular] + HCO3- [extracellular] -> 20-hydroxy-arachidonate [extracellular] + glutathionyl-leukotriene C4 [cytosol] + HCO3- [cytosol] | several | - | SLCO1B1 | 14579113, 11076396 Closed in the default model.
MAR01898 | glutathionyl-leukotriene C4 [cytosol] + HCO3- [cytosol] + noradrenaline [extracellular] -> glutathionyl-leukotriene C4 [extracellular] + HCO3- [extracellular] + noradrenaline [cytosol] | several | - | SLC7A9 or SLCO1A2 or SLCO1B3 | 14579113 Closed in the default model.
MAR06184 | glutathionyl-leukotriene C4 [cytosol] + HCO3- [cytosol] + prostaglandin D2 [extracellular] <-> glutathionyl-leukotriene C4 [extracellular] + HCO3- [extracellular] + prostaglandin D2 [cytosol] | several | - | SLCO1B1 | 14579113, 11076396
MAR06196 | glutathionyl-leukotriene C4 [cytosol] + HCO3- [cytosol] + prostaglandin F1alpha [extracellular] <-> glutathionyl-leukotriene C4 [extracellular] + HCO3- [extracellular] + prostaglandin F1alpha [cytosol] | several | - | SLCO1B1 | 14579113, 11076396
MAR06069 | HCO3- [cytosol] + lithocholate [extracellular] + S-glutathionyl-2-4-dinitrobenzene [cytosol] <-> HCO3- [extracellular] + lithocholate [cytosol] + S-glutathionyl-2-4-dinitrobenzene [extracellular] | several | - | SLCO1A2 and SLCO1B3 | 11076394, 11076396, 14579113
MAR06072 | HCO3- [cytosol] + S-glutathionyl-2-4-dinitrobenzene [cytosol] + taurolithocholate [extracellular] <-> HCO3- [extracellular] + S-glutathionyl-2-4-dinitrobenzene [extracellular] + taurolithocholate [cytosol] | several | - | SLCO1A2 and SLCO1B3 | 11076394, 11076396, 14579113
MAR06075 | glycolithocholate [extracellular] + HCO3- [cytosol] + S-glutathionyl-2-4-dinitrobenzene [cytosol] <-> glycolithocholate [cytosol] + HCO3- [extracellular] + S-glutathionyl-2-4-dinitrobenzene [extracellular] | several | - | SLCO1A2 and SLCO1B3 | 11076394, 11076396, 14579113
MAR06081 | HCO3- [cytosol] + S-glutathionyl-2-4-dinitrobenzene [cytosol] + tauroursodeoxycholate [extracellular] <-> HCO3- [extracellular] + S-glutathionyl-2-4-dinitrobenzene [extracellular] + tauroursodeoxycholate [cytosol] | several | - | SLCO1A2 and SLCO1B3 | 11076394, 11076396, 14579113
MAR06084 | glycoursodeoxycholate [extracellular] + HCO3- [cytosol] + S-glutathionyl-2-4-dinitrobenzene [cytosol] <-> glycoursodeoxycholate [cytosol] + HCO3- [extracellular] + S-glutathionyl-2-4-dinitrobenzene [extracellular] | several | - | SLCO1A2 and SLCO1B3 | 11076394, 11076396, 14579113
MAR06087 | HCO3- [cytosol] + S-glutathionyl-2-4-dinitrobenzene [cytosol] + sulfoglycolithocholate [extracellular] <-> HCO3- [extracellular] + S-glutathionyl-2-4-dinitrobenzene [extracellular] + sulfoglycolithocholate [cytosol] | several | - | SLCO1A2 and SLCO1B3 | 11076394, 11076396, 14579113
MAR06093 | HCO3- [cytosol] + S-glutathionyl-2-4-dinitrobenzene [cytosol] + sulfochenodeoxycholate [extracellular] <-> HCO3- [extracellular] + S-glutathionyl-2-4-dinitrobenzene [extracellular] + sulfochenodeoxycholate [cytosol] | several | - | SLCO1A2 and SLCO1B3 | 11076394, 11076396, 14579113
MAR06131 | estrone 3-sulfate [extracellular] + HCO3- [cytosol] + S-glutathionyl-2-4-dinitrobenzene [cytosol] <-> estrone 3-sulfate [cytosol] + HCO3- [extracellular] + S-glutathionyl-2-4-dinitrobenzene [extracellular] | several | - | SLCO1B1 | 14579113, 11076396
MAR07944 | estrone 3-sulfate [cytosol] -> estrone 3-sulfate [endoplasmic reticulum] | several | - | - | - Closed in the default model.
Estrone-Sulphate Transport by ABCa11 | ATP [cytosol] + estrone 3-sulfate [cytosol] + H2O [cytosol] -> ADP [cytosol] + estrone 3-sulfate [extracellular] + H+ [cytosol] + Pi [cytosol] | several | - | ABCC11 | - Closed in the default model.
MAR06129 | estrone 3-sulfate [extracellular] + HCO3- [cytosol] -> estrone 3-sulfate [cytosol] + HCO3- [extracellular] | several | - | SLCO1A2 or SLCO4A1 or SLCO1B3 or SLCO1B1 or SLCO2B1 or SLCO1C1 or SLCO3A1 | - Closed in the default model.
MAR06134 | dehydroepiandrosterone sulfate [extracellular] + HCO3- [cytosol] + S-glutathionyl-2-4-dinitrobenzene [cytosol] <-> dehydroepiandrosterone sulfate [cytosol] + HCO3- [extracellular] + S-glutathionyl-2-4-dinitrobenzene [extracellular] | several | - | SLCO1B1 | 14579113, 11076396
MAR07951 | dehydroepiandrosterone sulfate [cytosol] -> dehydroepiandrosterone sulfate [endoplasmic reticulum] | several | - | - | - Closed in the default model.
Dhea Transport by ABCa11 | ATP [cytosol] + dehydroepiandrosterone sulfate [cytosol] + H2O [cytosol] -> ADP [cytosol] + dehydroepiandrosterone sulfate [extracellular] + H+ [cytosol] + Pi [cytosol] | several | - | ABCC11 | - Closed in the default model.
MAR06133 | dehydroepiandrosterone sulfate [extracellular] + glutathionyl-leukotriene C4 [cytosol] + HCO3- [cytosol] -> dehydroepiandrosterone sulfate [cytosol] + glutathionyl-leukotriene C4 [extracellular] + HCO3- [extracellular] | several | - | SLCO1B1 | 14579113, 11076396 Closed in the default model.
MAR06143 | 20-hydroxy-arachidonate [cytosol] + HCO3- [extracellular] + S-glutathionyl-2-4-dinitrobenzene [extracellular] -> 20-hydroxy-arachidonate [extracellular] + HCO3- [cytosol] + S-glutathionyl-2-4-dinitrobenzene [cytosol] | several | - | SLCO1B1 | 14579113, 11076396 Closed in the default model.
MAR01878 | HCO3- [cytosol] + taurocholate [extracellular] -> HCO3- [extracellular] + taurocholate [cytosol] | several | - | SLCO1A2 or SLCO4A1 or SLCO1B3 or SLCO1B1 | -
MAR06144 | 20-hydroxy-arachidonate [cytosol] + HCO3- [extracellular] + S-glutathionyl-ethacrynic acid [extracellular] -> 20-hydroxy-arachidonate [extracellular] + HCO3- [cytosol] + S-glutathionyl-ethacrynic acid [cytosol] | several | - | SLCO1B1 | 14579113, 11076396 Closed in the default model.
MAR01899 | HCO3- [cytosol] + noradrenaline [extracellular] + S-glutathionyl-2-4-dinitrobenzene [cytosol] -> HCO3- [extracellular] + noradrenaline [cytosol] + S-glutathionyl-2-4-dinitrobenzene [extracellular] | several | - | SLC7A9 or SLCO1A2 or SLCO1B3 | 14579113 Closed in the default model.
MAR06158 | HCO3- [cytosol] + leukotriene F4 [extracellular] + S-glutathionyl-2-4-dinitrobenzene [cytosol] <-> HCO3- [extracellular] + leukotriene F4 [cytosol] + S-glutathionyl-2-4-dinitrobenzene [extracellular] | several | - | SLCO1B1 | 14579113, 11076396
MAR06222 | GSH [cytosol] + HCO3- [cytosol] + leukotriene B4 [extracellular] <-> GSH [extracellular] + HCO3- [extracellular] + leukotriene B4 [cytosol] | several | - | SLCO2A1 | 11076394, 11076396, 14579113
MAR06227 | GSH [cytosol] + HCO3- [cytosol] + prostaglandin B2 [extracellular] <-> GSH [extracellular] + HCO3- [extracellular] + prostaglandin B2 [cytosol] | several | - | SLCO2A1 | 11076394, 11076396, 14579113
Transport of Phosphoenolpyruvate | HCO3- [extracellular] + PEP [cytosol] <-> HCO3- [cytosol] + PEP [extracellular] | several | 1.5.1.2 | - | -
MAR01900 | HCO3- [cytosol] + noradrenaline [extracellular] + S-glutathionyl-ethacrynic acid [cytosol] -> HCO3- [extracellular] + noradrenaline [cytosol] + S-glutathionyl-ethacrynic acid [extracellular] | several | - | SLC7A9 or SLCO1A2 or SLCO1B3 | 14579113 Closed in the default model.
Transport of Deoxycholate, Antiport with Bicarbonate | 3alpha,12alpha-dihydroxy-5beta-cholanate [cytosol] + HCO3- [extracellular] <-> HCO3- [cytosol] + 3alpha,12alpha-dihydroxy-5beta-cholanate [extracellular] | several | - | - | 9334206
MAR01901 | glutathionyl-leukotriene C4 [cytosol] + HCO3- [cytosol] + serotonin [extracellular] -> glutathionyl-leukotriene C4 [extracellular] + HCO3- [extracellular] + serotonin [cytosol] | several | - | SLC7A9 or SLCO1A2 or SLCO1B3 | 14579113 Closed in the default model.
Transport of Taurodeoxycholate, Antiport with Bicarbonate | HCO3- [extracellular] + taurodeoxycholate [cytosol] <-> HCO3- [cytosol] + taurodeoxycholate [extracellular] | several | - | - | 9334206
MAR01902 | HCO3- [cytosol] + serotonin [extracellular] + S-glutathionyl-2-4-dinitrobenzene [cytosol] -> HCO3- [extracellular] + serotonin [cytosol] + S-glutathionyl-2-4-dinitrobenzene [extracellular] | several | - | SLC7A9 or SLCO1A2 or SLCO1B3 | 14579113 Closed in the default model.
Transport of 5Beta-Cholestane-3Alpha, 7Alpha, 12Alpha, 24S, 25-Pentol, Atiport with Bicarbonate | HCO3- [extracellular] + 5beta-cholestane-3alpha,7alpha,12alpha,24s,25-pentol [cytosol] -> HCO3- [cytosol] + 5beta-cholestane-3alpha,7alpha,12alpha,24s,25-pentol [extracellular] | several | - | - | 9334206 Closed in the default model.
MAR01903 | HCO3- [cytosol] + serotonin [extracellular] + S-glutathionyl-ethacrynic acid [cytosol] -> HCO3- [extracellular] + serotonin [cytosol] + S-glutathionyl-ethacrynic acid [extracellular] | several | - | SLC7A9 or SLCO1A2 or SLCO1B3 | 14579113 Closed in the default model.
Malonate Transport, Antiport with Bicarbonate | HCO3- [extracellular] + malonate [cytosol] -> HCO3- [cytosol] + malonate [extracellular] | several | - | - | 3627105 Closed in the default model.
MAR01904 | acetylcholine [extracellular] + glutathionyl-leukotriene C4 [cytosol] + HCO3- [cytosol] -> acetylcholine [cytosol] + glutathionyl-leukotriene C4 [extracellular] + HCO3- [extracellular] | several | - | SLC7A9 or SLCO1A2 or SLCO1B3 | 14579113 Closed in the default model.
MAR06245 | acetylcholine [cytosol] -> acetylcholine [extracellular] | several | - | SLC22A2 or SLC22A3 or SLC22A1 | 12883891 Closed in the default model.
MAR01905 | acetylcholine [extracellular] + HCO3- [cytosol] + S-glutathionyl-2-4-dinitrobenzene [cytosol] -> acetylcholine [cytosol] + HCO3- [extracellular] + S-glutathionyl-2-4-dinitrobenzene [extracellular] | several | - | SLC7A9 or SLCO1A2 or SLCO1B3 | 14579113 Closed in the default model.
MAR07681 | 3 acetylcholine [cytosol] + 2 ATP [cytosol] + 2 H2O [cytosol] -> 3 acetylcholine [extracellular] + 2 ADP [cytosol] + 2 H+ [cytosol] + 2 Pi [cytosol] | several | - | SLC18A3 | - Closed in the default model.
MAR01906 | acetylcholine [extracellular] + HCO3- [cytosol] + S-glutathionyl-ethacrynic acid [cytosol] -> acetylcholine [cytosol] + HCO3- [extracellular] + S-glutathionyl-ethacrynic acid [extracellular] | several | - | SLC7A9 or SLCO1A2 or SLCO1B3 | 14579113 Closed in the default model.
MAR08363 | acetylcholine [cytosol] -> acetylcholine [nucleus] | several | - | - | - Closed in the default model.
Acetylcholine Secretion via Secretory Vesicle (ATP Driven) | acetylcholine [cytosol] + ATP [cytosol] + H2O [cytosol] -> acetylcholine [extracellular] + ADP [cytosol] + H+ [cytosol] + Pi [cytosol] | several | - | SLC18A3 | 12827358, 15383652 Closed in the default model.
MAR06216 | acetylcholine [extracellular] + GSH [cytosol] + HCO3- [cytosol] -> acetylcholine [cytosol] + GSH [extracellular] + HCO3- [extracellular] | several | - | SLCO1A2 and SLCO1B3 | 14579113 Closed in the default model.
Ursodeoxycholic acid 3-sulfate transport via bicarbonate countertransport | HCO3- [cytosol] + Ursodeoxycholic acid 3-sulfate [extracellular] <-> HCO3- [extracellular] + Ursodeoxycholic acid 3-sulfate [cytosol] | several | - | SLCO1B3 or SLCO1B1 | 19131563
Ursodeoxycholic acid 3-sulfate ABC bile acid transporter | ATP [cytosol] + H2O [cytosol] + Ursodeoxycholic acid 3-sulfate [cytosol] -> ADP [cytosol] + H+ [cytosol] + Pi [cytosol] + Ursodeoxycholic acid 3-sulfate [extracellular] | several | - | ABCC2 or ABCC3 or ABCG2 or ABCC4 | 19131563, 25210150 Closed in the default model.
MAR01907 | dopamine [extracellular] + glutathionyl-leukotriene C4 [cytosol] + HCO3- [cytosol] -> dopamine [cytosol] + glutathionyl-leukotriene C4 [extracellular] + HCO3- [extracellular] | several | - | SLC7A9 or SLCO1A2 or SLCO1B3 | 14579113 Closed in the default model.
MAR06732 | dopamine [cytosol] -> dopamine [extracellular] | several | - | SLC22A2 or SLC22A3 or SLC29A4 or SLC22A1 | 12883891 Closed in the default model.
MAR01908 | dopamine [extracellular] + HCO3- [cytosol] + S-glutathionyl-2-4-dinitrobenzene [cytosol] -> dopamine [cytosol] + HCO3- [extracellular] + S-glutathionyl-2-4-dinitrobenzene [extracellular] | several | - | SLC7A9 or SLCO1A2 or SLCO1B3 | 14579113 Closed in the default model.
MAR07636 | 2 ATP [cytosol] + 3 dopamine [cytosol] + 2 H2O [cytosol] -> 2 ADP [cytosol] + 3 dopamine [extracellular] + 2 H+ [cytosol] + 2 Pi [cytosol] | several | - | SLC18A1 or SLC18A2 | -
MAR01909 | dopamine [extracellular] + HCO3- [cytosol] + S-glutathionyl-ethacrynic acid [cytosol] -> dopamine [cytosol] + HCO3- [extracellular] + S-glutathionyl-ethacrynic acid [extracellular] | several | - | SLC7A9 or SLCO1A2 or SLCO1B3 | 14579113 Closed in the default model.
Secretion of Dopamine via Secretory Vesicle (ATP Driven) | ATP [cytosol] + dopamine [cytosol] + H2O [cytosol] -> ADP [cytosol] + dopamine [extracellular] + H+ [cytosol] + Pi [cytosol] | several | 2.1.1.6 | SLC18A1 or SLC18A2 | 12827358, 15383652 Closed in the default model.
MAR06217 | dopamine [extracellular] + GSH [cytosol] + HCO3- [cytosol] -> dopamine [cytosol] + GSH [extracellular] + HCO3- [extracellular] | several | - | SLCO1A2 and SLCO1B3 | 14579113 Closed in the default model.
MAR06733 | dopamine [extracellular] + 2 Na+ [extracellular] -> dopamine [cytosol] + 2 Na+ [cytosol] | several | - | SLC6A2 or SLC6A3 | - Closed in the default model.
MAR09614 | dopamine [extracellular] + Na+ [extracellular] -> dopamine [cytosol] + Na+ [cytosol] | several | - | SLC6A3 | - Closed in the default model.
Dopa Transport by Ent4 | dopamine [extracellular] + H+ [extracellular] -> dopamine [cytosol] + H+ [cytosol] | several | - | SLC29A4 | - Closed in the default model.
MAR04433 | glutathionyl-leukotriene C4 [cytosol] + HCO3- [cytosol] + histamine [extracellular] -> glutathionyl-leukotriene C4 [extracellular] + HCO3- [extracellular] + histamine [cytosol] | several | - | SLCO1A2 and SLCO1B3 | 14579113 Closed in the default model.
MAR04999 | histamine [cytosol] -> histamine [extracellular] | several | - | SLC22A2 or SLC22A3 or SLC22A1 | 12883891 Closed in the default model.
MAR04434 | HCO3- [cytosol] + histamine [extracellular] + S-glutathionyl-2-4-dinitrobenzene [cytosol] -> HCO3- [extracellular] + histamine [cytosol] + S-glutathionyl-2-4-dinitrobenzene [extracellular] | several | - | SLCO1A2 and SLCO1B3 | 14579113 Closed in the default model.
MAR07633 | 2 ATP [cytosol] + 2 H2O [cytosol] + 3 histamine [cytosol] -> 2 ADP [cytosol] + 2 H+ [cytosol] + 3 histamine [extracellular] + 2 Pi [cytosol] | several | - | SLC18A1 or SLC18A2 | -
MAR04435 | HCO3- [cytosol] + histamine [extracellular] + S-glutathionyl-ethacrynic acid [cytosol] -> HCO3- [extracellular] + histamine [cytosol] + S-glutathionyl-ethacrynic acid [extracellular] | several | - | SLCO1A2 and SLCO1B3 | 14579113 Closed in the default model.
Histamine Secretion via Secretory Vesicle (ATP Driven) | ATP [cytosol] + H2O [cytosol] + histamine [cytosol] -> ADP [cytosol] + H+ [cytosol] + histamine [extracellular] + Pi [cytosol] | several | 2.7.1.1 | SLC18A1 or SLC18A2 | 12827358, 15383652 Closed in the default model.
MAR04436 | GSH [cytosol] + HCO3- [cytosol] + histamine [extracellular] -> GSH [extracellular] + HCO3- [extracellular] + histamine [cytosol] | several | - | SLCO1A2 and SLCO1B3 | 14579113 Closed in the default model.
S-Adenosyl-L-Methionine:Histamine N-Tele-Methyltransferase, Extracellular | histamine + SAM -> H+ + SAH + N-methylhistamine | extracellular | - | HNMT | 12358773
MAR04946 | 2 HCO3- [cytosol] + sulfate [extracellular] -> 2 HCO3- [extracellular] + sulfate [cytosol] | several | - | SLC26A3 or SLC26A8 or SLC26A1 or SLC26A7 or SLC26A2 or SLC26A9 or SLC26A11 | 12759755 Closed in the default model.
MAR06530 | chloride [extracellular] + 2 sulfate [cytosol] -> chloride [cytosol] + 2 sulfate [extracellular] | several | - | SLC26A6 | -
MAR07699 | 2 Na+ [extracellular] + sulfate [extracellular] -> 2 Na+ [cytosol] + sulfate [cytosol] | several | - | SLC13A1 or SLC13A4 | - Closed in the default model.
MAR07770 | sulfate [cytosol] <-> sulfate [lysosome] | several | - | - | -
Active Transport | ATP [cytosol] + H2O [cytosol] + sulfate [cytosol] -> ADP [cytosol] + H+ [cytosol] + Pi [cytosol] + sulfate [extracellular] | several | 4.1.3.6 | - | 15297262 Closed in the default model.
MAR07700 | 3 Na+ [extracellular] + sulfate [extracellular] -> 3 Na+ [cytosol] + sulfate [cytosol] | several | - | SLC13A1 | - Closed in the default model.
Transport of 5-Hydroxyindoleacetate | sulfate [cytosol] + 5-hydroxyindoleacetate [extracellular] <-> 5-hydroxyindoleacetate [cytosol] + sulfate [extracellular] | several | - | SLC4A1 | -
MAR08736 | oxalate [cytosol] + 2 sulfate [extracellular] -> oxalate [extracellular] + 2 sulfate [cytosol] | several | - | SLC26A6 | -
MAR07902 | 2 HCO3- [cytosol] + oxalate [extracellular] -> 2 HCO3- [extracellular] + oxalate [cytosol] | several | - | SLC26A3 or SLC26A1 or SLC26A2 | - Closed in the default model.
MAR06331 | oxalate [cytosol] + Pi [mitochondria] -> oxalate [mitochondria] + Pi [cytosol] | several | - | SLC25A10 | 14598172, 10585886, 4424886, 4441366, 5099217, 8329439 Closed in the default model.
Mitochondrial Carrier (Mc) Tcdb:2.A.29.7.2 | isocitrate [mitochondria] + oxalate [cytosol] -> isocitrate [cytosol] + oxalate [mitochondria] | several | - | SLC25A1 | 14598172, 16919238, 17173541, 18406340, 8132483 Closed in the default model.
Transport of Quinolinic Acid | sulfate [cytosol] + quinolinate [extracellular] <-> quinolinate [cytosol] + sulfate [extracellular] | several | - | SLC22A6 | -
MAR09590 | 2 H+ [extracellular] + sulfate [extracellular] -> 2 H+ [cytosol] + sulfate [cytosol] | several | - | SLC26A1 or SLC26A2 | - Closed in the default model.
Folate Transport by Oats | folate [extracellular] + sulfate [cytosol] -> folate [cytosol] + sulfate [extracellular] | several | - | SLC22A7 or SLC22A8 or SLC22A11 | - Closed in the default model.
Transport of Methylmalonate, Antiport with Sulphate | methylmalonate [cytosol] + sulfate [extracellular] -> sulfate [cytosol] + methylmalonate [extracellular] | several | - | - | 18213522 Closed in the default model.
Transport of Methylmalonate, Antiport with Sulphite | methylmalonate [cytosol] + sulfite [extracellular] <-> sulfite [cytosol] + methylmalonate [extracellular] | several | - | - | 18213522
Transport of Methylmalonate, Antiport with Thio-Sulphate | methylmalonate [cytosol] + thiosulfate [extracellular] <-> thiosulfate [cytosol] + methylmalonate [extracellular] | several | - | - | 18213522
MAR03951 | Na+ [cytosol] + sulfite [cytosol] <-> Na+ [extracellular] + sulfite [extracellular] | several | - | - | -
MAR04184 | 2 ferricytochrome C [mitochondria] + H2O [cytosol] + sulfite [cytosol] -> 2 ferrocytochrome C [mitochondria] + 2 H+ [cytosol] + sulfate [cytosol] | several | 1.8.2.1 | SUOX | 17459792 Closed in the default model.
MAR05432 | HCO3- [cytosol] + Na+ [cytosol] -> HCO3- [extracellular] + Na+ [extracellular] | several | - | SLC4A7 | -
MAR05448 | HCO3- [cytosol] + 2 Na+ [cytosol] -> HCO3- [extracellular] + 2 Na+ [extracellular] | several | - | SLC4A4 or SLC4A5 | 14722772 Closed in the default model.
MAR06061 | GSH [cytosol] + HCO3- [cytosol] + taurolithocholate [extracellular] -> GSH [extracellular] + HCO3- [extracellular] + taurolithocholate [cytosol] | several | - | SLCO1A2 and SLCO1B3 | 11076394, 11076396, 14579113 Closed in the default model.
Transprot of Taurolithocholate, Peroxisomal | taurolithocholate [cytosol] -> taurolithocholate [peroxisome] | several | - | - | - Closed in the default model.
MAR06062 | glycolithocholate [extracellular] + GSH [cytosol] + HCO3- [cytosol] -> glycolithocholate [cytosol] + GSH [extracellular] + HCO3- [extracellular] | several | - | SLCO1A2 and SLCO1B3 | 11076394, 11076396, 14579113 Closed in the default model.
MAR06063 | GSH [cytosol] + HCO3- [cytosol] + ursodeoxycholate [extracellular] -> GSH [extracellular] + HCO3- [extracellular] + ursodeoxycholate [cytosol] | several | - | SLCO1A2 and SLCO1B3 | 11076394, 11076396, 14579113 Closed in the default model.
Transport of Bile Acid, Ursodeoxycholate, Active Transport | ATP [cytosol] + H2O [cytosol] + ursodeoxycholate [cytosol] -> ADP [cytosol] + H+ [cytosol] + Pi [cytosol] + ursodeoxycholate [extracellular] | several | - | ABCC2 or ABCB11 or ABCC3 or ABCC4 | 19498215 Closed in the default model.
MAR06078 | HCO3- [cytosol] + S-glutathionyl-2-4-dinitrobenzene [cytosol] + ursodeoxycholate [extracellular] -> HCO3- [extracellular] + S-glutathionyl-2-4-dinitrobenzene [extracellular] + ursodeoxycholate [cytosol] | several | - | SLCO1A2 and SLCO1B3 | 11076394, 11076396, 14579113 Closed in the default model.
MAR06079 | HCO3- [cytosol] + S-glutathionyl-ethacrynic acid [cytosol] + ursodeoxycholate [extracellular] -> HCO3- [extracellular] + S-glutathionyl-ethacrynic acid [extracellular] + ursodeoxycholate [cytosol] | several | - | SLCO1A2 and SLCO1B3 | 11076394, 11076396, 14579113 Closed in the default model.
Ursodeoxycholic acid transport via bicarbonate countertransport | HCO3- [cytosol] + ursodeoxycholate [extracellular] -> HCO3- [extracellular] + ursodeoxycholate [cytosol] | several | - | SLCO1B3 or SLCO1B1 or SLC51A or SLC51B | 25210150, 26579438 Closed in the default model.
Ursodeoxycholic acid transport via sodium cotransport | 2 Na+ [extracellular] + ursodeoxycholate [extracellular] -> 2 Na+ [cytosol] + ursodeoxycholate [cytosol] | several | - | SLC10A1 or SLC10A2 | 25210150, 26579438 Closed in the default model.
MAR06064 | GSH [cytosol] + HCO3- [cytosol] + tauroursodeoxycholate [extracellular] -> GSH [extracellular] + HCO3- [extracellular] + tauroursodeoxycholate [cytosol] | several | - | SLCO1A2 and SLCO1B3 | 11076394, 11076396, 14579113 Closed in the default model.
MAR06065 | glycoursodeoxycholate [extracellular] + GSH [cytosol] + HCO3- [cytosol] -> glycoursodeoxycholate [cytosol] + GSH [extracellular] + HCO3- [extracellular] | several | - | SLCO1A2 and SLCO1B3 | 11076394, 11076396, 14579113 Closed in the default model.
MAR06066 | GSH [cytosol] + HCO3- [cytosol] + sulfoglycolithocholate [extracellular] -> GSH [extracellular] + HCO3- [extracellular] + sulfoglycolithocholate [cytosol] | several | - | SLCO1A2 and SLCO1B3 | 11076394, 11076396, 14579113 Closed in the default model.
MAR06067 | GSH [cytosol] + HCO3- [cytosol] + sulfotaurolithocholate [extracellular] -> GSH [extracellular] + HCO3- [extracellular] + sulfotaurolithocholate [cytosol] | several | - | SLCO1A2 and SLCO1B3 | 11076394, 11076396, 14579113 Closed in the default model.
MAR06392 | ATP [cytosol] + H2O [cytosol] + sulfotaurolithocholate [cytosol] -> ADP [cytosol] + H+ [cytosol] + Pi [cytosol] + sulfotaurolithocholate [extracellular] | several | - | ABCC1 | 17404808 Closed in the default model.
MAR06090 | HCO3- [cytosol] + S-glutathionyl-2-4-dinitrobenzene [cytosol] + sulfotaurolithocholate [extracellular] -> HCO3- [extracellular] + S-glutathionyl-2-4-dinitrobenzene [extracellular] + sulfotaurolithocholate [cytosol] | several | - | SLCO1A2 and SLCO1B3 | 11076394, 11076396, 14579113 Closed in the default model.
MAR06091 | HCO3- [cytosol] + S-glutathionyl-ethacrynic acid [cytosol] + sulfotaurolithocholate [extracellular] -> HCO3- [extracellular] + S-glutathionyl-ethacrynic acid [extracellular] + sulfotaurolithocholate [cytosol] | several | - | SLCO1A2 and SLCO1B3 | 11076394, 11076396, 14579113 Closed in the default model.
MAR09621 | Na+ [extracellular] + sulfotaurolithocholate [extracellular] -> Na+ [cytosol] + sulfotaurolithocholate [cytosol] | several | - | SLC10A6 | - Closed in the default model.
MAR06070 | HCO3- [cytosol] + lithocholate [extracellular] + S-glutathionyl-ethacrynic acid [cytosol] -> HCO3- [extracellular] + lithocholate [cytosol] + S-glutathionyl-ethacrynic acid [extracellular] | several | - | SLCO1A2 and SLCO1B3 | 11076394, 11076396, 14579113 Closed in the default model.
Transport of Lithocholate, Active Transport | ATP [cytosol] + H2O [cytosol] + lithocholate [cytosol] -> ADP [cytosol] + H+ [cytosol] + lithocholate [extracellular] + Pi [cytosol] | several | 6.3.2.11 | ABCB11 or ABCC3 or ABCC11 | 19498215 Closed in the default model.
Transport of Lithocholate, Sodium Symport | lithocholate [cytosol] + Na+ [cytosol] -> lithocholate [extracellular] + Na+ [extracellular] | several | - | SLC10A1 | 19498215 Closed in the default model.
MAR06071 | glutathionyl-leukotriene C4 [cytosol] + HCO3- [cytosol] + taurolithocholate [extracellular] -> glutathionyl-leukotriene C4 [extracellular] + HCO3- [extracellular] + taurolithocholate [cytosol] | several | - | SLCO1A2 and SLCO1B3 | 11076394, 11076396, 14579113 Closed in the default model.
MAR06073 | HCO3- [cytosol] + S-glutathionyl-ethacrynic acid [cytosol] + taurolithocholate [extracellular] -> HCO3- [extracellular] + S-glutathionyl-ethacrynic acid [extracellular] + taurolithocholate [cytosol] | several | - | SLCO1A2 and SLCO1B3 | 11076394, 11076396, 14579113 Closed in the default model.
MAR06074 | glutathionyl-leukotriene C4 [cytosol] + glycolithocholate [extracellular] + HCO3- [cytosol] -> glutathionyl-leukotriene C4 [extracellular] + glycolithocholate [cytosol] + HCO3- [extracellular] | several | - | SLCO1A2 and SLCO1B3 | 11076394, 11076396, 14579113 Closed in the default model.
MAR06076 | glycolithocholate [extracellular] + HCO3- [cytosol] + S-glutathionyl-ethacrynic acid [cytosol] -> glycolithocholate [cytosol] + HCO3- [extracellular] + S-glutathionyl-ethacrynic acid [extracellular] | several | - | SLCO1A2 and SLCO1B3 | 11076394, 11076396, 14579113 Closed in the default model.
MAR06080 | glutathionyl-leukotriene C4 [cytosol] + HCO3- [cytosol] + tauroursodeoxycholate [extracellular] -> glutathionyl-leukotriene C4 [extracellular] + HCO3- [extracellular] + tauroursodeoxycholate [cytosol] | several | - | SLCO1A2 and SLCO1B3 | 11076394, 11076396, 14579113 Closed in the default model.
MAR06082 | HCO3- [cytosol] + S-glutathionyl-ethacrynic acid [cytosol] + tauroursodeoxycholate [extracellular] -> HCO3- [extracellular] + S-glutathionyl-ethacrynic acid [extracellular] + tauroursodeoxycholate [cytosol] | several | - | SLCO1A2 and SLCO1B3 | 11076394, 11076396, 14579113 Closed in the default model.
MAR06083 | glutathionyl-leukotriene C4 [cytosol] + glycoursodeoxycholate [extracellular] + HCO3- [cytosol] -> glutathionyl-leukotriene C4 [extracellular] + glycoursodeoxycholate [cytosol] + HCO3- [extracellular] | several | - | SLCO1A2 and SLCO1B3 | 11076394, 11076396, 14579113 Closed in the default model.
MAR06085 | glycoursodeoxycholate [extracellular] + HCO3- [cytosol] + S-glutathionyl-ethacrynic acid [cytosol] -> glycoursodeoxycholate [cytosol] + HCO3- [extracellular] + S-glutathionyl-ethacrynic acid [extracellular] | several | - | SLCO1A2 and SLCO1B3 | 11076394, 11076396, 14579113 Closed in the default model.
MAR06086 | glutathionyl-leukotriene C4 [cytosol] + HCO3- [cytosol] + sulfoglycolithocholate [extracellular] -> glutathionyl-leukotriene C4 [extracellular] + HCO3- [extracellular] + sulfoglycolithocholate [cytosol] | several | - | SLCO1A2 and SLCO1B3 | 11076394, 11076396, 14579113 Closed in the default model.
MAR06088 | HCO3- [cytosol] + S-glutathionyl-ethacrynic acid [cytosol] + sulfoglycolithocholate [extracellular] -> HCO3- [extracellular] + S-glutathionyl-ethacrynic acid [extracellular] + sulfoglycolithocholate [cytosol] | several | - | SLCO1A2 and SLCO1B3 | 11076394, 11076396, 14579113 Closed in the default model.
MAR06092 | glutathionyl-leukotriene C4 [cytosol] + HCO3- [cytosol] + sulfochenodeoxycholate [extracellular] -> glutathionyl-leukotriene C4 [extracellular] + HCO3- [extracellular] + sulfochenodeoxycholate [cytosol] | several | - | SLCO1A2 and SLCO1B3 | 11076394, 11076396, 14579113 Closed in the default model.
Transport of Bile Acid, Sulfochenodeoxycholate, Active Transport | ATP [cytosol] + H2O [cytosol] + sulfochenodeoxycholate [cytosol] -> ADP [cytosol] + H+ [cytosol] + Pi [cytosol] + sulfochenodeoxycholate [extracellular] | several | - | ABCC2 or ABCC3 or ABCG2 or ABCC4 | 19498215 Closed in the default model.
MAR05439 | 2 Na+ [extracellular] + sulfochenodeoxycholate [extracellular] -> 2 Na+ [cytosol] + sulfochenodeoxycholate [cytosol] | several | - | SLC10A1 or SLC10A2 | 11076396, 11819755, 17404808, 6384004 Closed in the default model.
MAR06094 | HCO3- [cytosol] + S-glutathionyl-ethacrynic acid [cytosol] + sulfochenodeoxycholate [extracellular] -> HCO3- [extracellular] + S-glutathionyl-ethacrynic acid [extracellular] + sulfochenodeoxycholate [cytosol] | several | - | SLCO1A2 and SLCO1B3 | 11076394, 11076396, 14579113 Closed in the default model.
Chenodeoxycholic acid 3-sulfate transport via bicarbonate countertransport | HCO3- [cytosol] + sulfochenodeoxycholate [extracellular] -> HCO3- [extracellular] + sulfochenodeoxycholate [cytosol] | several | - | SLCO1B3 or SLCO1B1 | 19131563 Closed in the default model.
MAR06096 | HCO3- [cytosol] + thyroxine [extracellular] -> HCO3- [extracellular] + thyroxine [cytosol] | several | - | SLCO1A2 or SLCO4A1 or SLCO1B1 or SLCO1C1 | - Closed in the default model.
MAR06055 | thyroxine [cytosol] -> thyroxine [extracellular] | several | - | SLCO4A1 or SLCO1B1 or SLCO1C1 or SLC16A2 or SLCO3A1 | 12883891, 12856180, 11023036, 1554704, 18021224, 4553030, 793184, 8725559, 8781017, 12739169 Closed in the default model.
MAR06111 | glutathionyl-leukotriene C4 [cytosol] + HCO3- [cytosol] + thyroxine [extracellular] -> glutathionyl-leukotriene C4 [extracellular] + HCO3- [extracellular] + thyroxine [cytosol] | several | - | SLCO1A2 and SLCO1B3 | 14579113, 11076396 Closed in the default model.
MAR06112 | HCO3- [cytosol] + S-glutathionyl-2-4-dinitrobenzene [cytosol] + thyroxine [extracellular] -> HCO3- [extracellular] + S-glutathionyl-2-4-dinitrobenzene [extracellular] + thyroxine [cytosol] | several | - | SLCO1A2 and SLCO1B3 | 14579113, 11076396 Closed in the default model.
MAR06113 | HCO3- [cytosol] + S-glutathionyl-ethacrynic acid [cytosol] + thyroxine [extracellular] -> HCO3- [extracellular] + S-glutathionyl-ethacrynic acid [extracellular] + thyroxine [cytosol] | several | - | SLCO1A2 and SLCO1B3 | 14579113, 11076396 Closed in the default model.
MAR06098 | HCO3- [cytosol] + triiodothyronine [extracellular] -> HCO3- [extracellular] + triiodothyronine [cytosol] | several | - | SLCO1A2 or SLCO4A1 or SLCO1B3 or SLCO1B1 or SLCO1C1 | - Closed in the default model.
MAR06056 | triiodothyronine [cytosol] -> triiodothyronine [extracellular] | several | - | SLC16A2 | 12883891, 12856180, 11023036, 1554704, 18021224, 4553030, 793184, 8725559, 8781017, 12739169 Closed in the default model.
MAR06114 | glutathionyl-leukotriene C4 [cytosol] + HCO3- [cytosol] + triiodothyronine [extracellular] -> glutathionyl-leukotriene C4 [extracellular] + HCO3- [extracellular] + triiodothyronine [cytosol] | several | - | SLCO1A2 and SLCO1B3 | 14579113, 11076396 Closed in the default model.
MAR06797 | triiodothyronine [cytosol] <-> triiodothyronine [endoplasmic reticulum] | several | - | - | -
MAR06115 | HCO3- [cytosol] + S-glutathionyl-2-4-dinitrobenzene [cytosol] + triiodothyronine [extracellular] -> HCO3- [extracellular] + S-glutathionyl-2-4-dinitrobenzene [extracellular] + triiodothyronine [cytosol] | several | - | SLCO1A2 and SLCO1B3 | 14579113, 11076396 Closed in the default model.
MAR06116 | HCO3- [cytosol] + S-glutathionyl-ethacrynic acid [cytosol] + triiodothyronine [extracellular] -> HCO3- [extracellular] + S-glutathionyl-ethacrynic acid [extracellular] + triiodothyronine [cytosol] | several | - | SLCO1A2 and SLCO1B3 | 14579113, 11076396 Closed in the default model.
MAR06100 | GSH [cytosol] + HCO3- [cytosol] + reverse triiodthyronine [extracellular] -> GSH [extracellular] + HCO3- [extracellular] + reverse triiodthyronine [cytosol] | several | - | SLCO1A2 and SLCO1B3 | 11076394, 11076396, 14579113 Closed in the default model.
MAR06257 | reverse triiodthyronine [cytosol] <-> reverse triiodthyronine [extracellular] | several | - | SLCO4A1 or SLCO1B1 or SLCO1C1 | 12883891, 12856180, 11023036, 1554704, 18021224, 4553030, 793184, 8725559, 8781017, 12739169
MAR06117 | glutathionyl-leukotriene C4 [cytosol] + HCO3- [cytosol] + reverse triiodthyronine [extracellular] -> glutathionyl-leukotriene C4 [extracellular] + HCO3- [extracellular] + reverse triiodthyronine [cytosol] | several | - | SLCO1A2 and SLCO1B3 | 14579113, 11076396 Closed in the default model.
MAR06118 | HCO3- [cytosol] + reverse triiodthyronine [extracellular] + S-glutathionyl-2-4-dinitrobenzene [cytosol] -> HCO3- [extracellular] + reverse triiodthyronine [cytosol] + S-glutathionyl-2-4-dinitrobenzene [extracellular] | several | - | SLCO1A2 and SLCO1B3 | 14579113, 11076396 Closed in the default model.
MAR06119 | HCO3- [cytosol] + reverse triiodthyronine [extracellular] + S-glutathionyl-ethacrynic acid [cytosol] -> HCO3- [extracellular] + reverse triiodthyronine [cytosol] + S-glutathionyl-ethacrynic acid [extracellular] | several | - | SLCO1A2 and SLCO1B3 | 14579113, 11076396 Closed in the default model.
MAR06101 | HCO3- [cytosol] + prostaglandin E2 [extracellular] -> HCO3- [extracellular] + prostaglandin E2 [cytosol] | several | - | SLCO1A2 or SLCO4A1 or SLCO2A1 or SLCO3A1 | - Closed in the default model.
MAR08935 | ATP [cytosol] + H2O [cytosol] + prostaglandin E2 [cytosol] -> ADP [cytosol] + H+ [cytosol] + Pi [cytosol] + prostaglandin E2 [extracellular] | several | - | ABCC4 | - Closed in the default model.
MAR06102 | GSH [cytosol] + HCO3- [cytosol] + prostaglandin E2 [extracellular] -> GSH [extracellular] + HCO3- [extracellular] + prostaglandin E2 [cytosol] | several | - | SLCO1A2 and SLCO1B3 | 11076394, 11076396, 14579113 Closed in the default model.
Transport of Prostaglandin E2, Endoplasmatic Reticulum | prostaglandin E2 [endoplasmic reticulum] <-> prostaglandin E2 [cytosol] | several | 6.2.1.2 | - | -
MAR06120 | glutathionyl-leukotriene C4 [cytosol] + HCO3- [cytosol] + prostaglandin E2 [extracellular] -> glutathionyl-leukotriene C4 [extracellular] + HCO3- [extracellular] + prostaglandin E2 [cytosol] | several | - | SLCO1A2 and SLCO1B3 | 14579113, 11076396 Closed in the default model.
MAR06121 | HCO3- [cytosol] + prostaglandin E2 [extracellular] + S-glutathionyl-2-4-dinitrobenzene [cytosol] -> HCO3- [extracellular] + prostaglandin E2 [cytosol] + S-glutathionyl-2-4-dinitrobenzene [extracellular] | several | - | SLCO1A2 and SLCO1B3 | 14579113, 11076396 Closed in the default model.
MAR06122 | HCO3- [cytosol] + prostaglandin E2 [extracellular] + S-glutathionyl-ethacrynic acid [cytosol] -> HCO3- [extracellular] + prostaglandin E2 [cytosol] + S-glutathionyl-ethacrynic acid [extracellular] | several | - | SLCO1A2 and SLCO1B3 | 14579113, 11076396 Closed in the default model.
MAR06246 | prostaglandin E2 [extracellular] -> prostaglandin E2 [cytosol] | several | - | SLC22A2 or SLC22A3 or SLCO2A1 or SLC22A1 or SLCO3A1 | 12883891, 12856180, 11023036, 1554704, 18021224, 4553030, 793184, 8725559, 8781017, 12739169
MAR06104 | bilirubin-bisglucuronoside [extracellular] + GSH [cytosol] + HCO3- [cytosol] -> bilirubin-bisglucuronoside [cytosol] + GSH [extracellular] + HCO3- [extracellular] | several | - | SLCO1B1 | 11076394, 11076396, 14579113 Closed in the default model.
MAR06250 | bilirubin-bisglucuronoside [cytosol] <-> bilirubin-bisglucuronoside [extracellular] | several | - | SLC22A10 | 12883891, 12856180, 11023036, 1554704, 18021224, 4553030, 793184, 8725559, 8781017, 12739169
MAR06136 | bilirubin-bisglucuronoside [extracellular] + glutathionyl-leukotriene C4 [cytosol] + HCO3- [cytosol] -> bilirubin-bisglucuronoside [cytosol] + glutathionyl-leukotriene C4 [extracellular] + HCO3- [extracellular] | several | - | SLCO1B1 | 14579113, 11076396 Closed in the default model.
Glucuronidated Compound Transport | bilirubin-bisglucuronoside [cytosol] <-> bilirubin-bisglucuronoside [endoplasmic reticulum] | several | - | - | -
MAR01895 | ATP [endoplasmic reticulum] + bilirubin-bisglucuronoside [endoplasmic reticulum] + H2O [endoplasmic reticulum] -> ADP [endoplasmic reticulum] + bilirubin-bisglucuronoside [extracellular] + H+ [endoplasmic reticulum] + Pi [endoplasmic reticulum] | several | - | ABCC2 or ABCC1 or ABCC3 | 16983557, 16847695 Closed in the default model.
MAR06137 | bilirubin-bisglucuronoside [extracellular] + HCO3- [cytosol] + S-glutathionyl-2-4-dinitrobenzene [cytosol] -> bilirubin-bisglucuronoside [cytosol] + HCO3- [extracellular] + S-glutathionyl-2-4-dinitrobenzene [extracellular] | several | - | SLCO1B1 | 14579113, 11076396 Closed in the default model.
MAR06138 | bilirubin-bisglucuronoside [extracellular] + HCO3- [cytosol] + S-glutathionyl-ethacrynic acid [cytosol] -> bilirubin-bisglucuronoside [cytosol] + HCO3- [extracellular] + S-glutathionyl-ethacrynic acid [extracellular] | several | - | SLCO1B1 | 14579113, 11076396 Closed in the default model.

Subsystem: Transport reactions